Fatty acid oxidation in Brevibacillus agri 5 2
Subsystem of AGORA2 Brevibacillus agri 5 2, a genome-scale metabolic model of Brevibacillus agri 5 2, version 2.01. It holds 8 reactions and 30 genes.

1. acetyl-CoA C-acyltransferase (butanoyl-CoA) (r) (ACACT2r), EC 2.3.1.16
   Acetyl-CoA + Butanoyl-CoA <-> 3-Oxohexanoyl-CoA + CoA  (cytosol)
   Genes: g.240096.CDS.743 or (g.240096.CDS.4286 or g.240096.CDS.4716 or g.240096.CDS.149 or g.240096.CDS.973 or g.240096.CDS.4570 or g.240096.CDS.1800) or (g.240096.CDS.4286 or g.240096.CDS.1800 or g.240096.CDS.4570 or g.240096.CDS.973 or g.240096.CDS.149 or g.240096.CDS.4716)

2. acetyl-CoA C-acyltransferase (hexanoyl-CoA) (r) (ACACT3r), EC 2.3.1.16
   Acetyl-CoA + Hexanoyl-CoA (n-C6:0CoA) <-> 3-Oxooctanoyl-CoA + CoA  (cytosol)
   Genes: g.240096.CDS.743 or (g.240096.CDS.4570 or g.240096.CDS.1800 or g.240096.CDS.149 or g.240096.CDS.4716 or g.240096.CDS.973 or g.240096.CDS.4286)

3. acetyl-CoA C-acyltransferase (octanoyl-CoA) (r) (ACACT4r), EC 2.3.1.16
   Acetyl-CoA + Octanoyl-CoA (n-C8:0CoA) <-> 3-Oxodecanoyl-CoA + CoA  (cytosol)
   Genes: g.240096.CDS.743 or (g.240096.CDS.4716 or g.240096.CDS.149 or g.240096.CDS.973 or g.240096.CDS.4570 or g.240096.CDS.1800 or g.240096.CDS.4286)

4. acetyl-CoA C-acyltransferase (decanoyl-CoA) (r) (ACACT5r), EC 2.3.1.16
   Acetyl-CoA + Decanoyl-CoA (n-C10:0CoA) <-> 3-Oxododecanoyl-CoA + CoA  (cytosol)
   Genes: g.240096.CDS.743 or (g.240096.CDS.4286 or g.240096.CDS.973 or g.240096.CDS.149 or g.240096.CDS.4716 or g.240096.CDS.4570 or g.240096.CDS.1800)

5. acetyl-CoA C-acyltransferase (dodecanoyl-CoA) (r) (ACACT6r), EC 2.3.1.16
   Acetyl-CoA + Dodecanoyl-CoA (n-C12:0CoA) <-> 3-Oxotetradecanoyl-CoA + CoA  (cytosol)
   Genes: g.240096.CDS.743 or (g.240096.CDS.149 or g.240096.CDS.973 or g.240096.CDS.4716 or g.240096.CDS.4570 or g.240096.CDS.1800 or g.240096.CDS.4286)

6. acetyl-CoA C-acyltransferase (tetradecanoyl-CoA) (r) (ACACT7r), EC 2.3.1.16
   Acetyl-CoA + Tetradecanoyl-CoA (n-C14:0CoA) <-> 3-oxopalmitoyl-CoA(4-) + CoA  (cytosol)
   Genes: g.240096.CDS.743 or (g.240096.CDS.4570 or g.240096.CDS.1800 or g.240096.CDS.973 or g.240096.CDS.149 or g.240096.CDS.4716 or g.240096.CDS.4286)

7. Acetyl Coenzyme A Acp Transacylase (ACOATA), EC 2.3.1.38
   acyl carrier protein + Acetyl-CoA <-> Acetyl-ACP + CoA  (cytosol)
   Genes: (g.240096.CDS.3466 or g.240096.CDS.4057) and (g.240096.CDS.3162 or g.240096.CDS.3887)

8. Malonyl Coenzyme A-Acp Transacylase (MCOATA), EC 2.3.1.85
   acyl carrier protein + Malonyl-CoA <-> CoA + Malonyl-[acyl-carrier protein]  (cytosol)
   Genes: g.240096.CDS.4963 or g.240096.CDS.5166 or g.240096.CDS.3574 or g.240096.CDS.5334 or g.240096.CDS.982 or g.240096.CDS.5425 or g.240096.CDS.5466 or g.240096.CDS.5245 or g.240096.CDS.5374 or g.240096.CDS.4940 or g.240096.CDS.5432 or g.240096.CDS.5147 or g.240096.CDS.5028 or g.240096.CDS.5350 or g.240096.CDS.5242 or g.240096.CDS.5009 or g.240096.CDS.5120 or g.240096.CDS.4916 or g.240096.CDS.5335

Genes: g.240096.CDS.743, g.240096.CDS.4286, g.240096.CDS.4716, g.240096.CDS.149, g.240096.CDS.973, g.240096.CDS.4570, g.240096.CDS.1800, g.240096.CDS.3466, g.240096.CDS.4057, g.240096.CDS.3162, g.240096.CDS.3887, g.240096.CDS.4963, g.240096.CDS.5166, g.240096.CDS.3574, g.240096.CDS.5334, g.240096.CDS.982, g.240096.CDS.5425, g.240096.CDS.5466, g.240096.CDS.5245, g.240096.CDS.5374, g.240096.CDS.4940, g.240096.CDS.5432, g.240096.CDS.5147, g.240096.CDS.5028, g.240096.CDS.5350, g.240096.CDS.5242, g.240096.CDS.5009, g.240096.CDS.5120, g.240096.CDS.4916, g.240096.CDS.5335